EMBL GEMs Prevotella veroralis DSM 19559 JCM 6290: Murein Biosynthesis
Organism: Prevotella veroralis DSM 19559 JCM 6290
12 reactions and 6 genes.
The model file names no subsystems; reactions are grouped by the subsystem or pathway that their identifiers have in BiGG, VMH, KEGG or MetaCyc, so a group may be only a fragment of its pathway.

- N-Acetyl-D-mannosamine + H2O + Phosphoenolpyruvate → N-Acetylneuraminate + Phosphate in the cytosol. N-Acetylneuraminate pyruvate-lyase (EC 2.5.1.56), no gene assigned.
- H2O + Two linked disacharide pentapeptide and tripeptide murein units (uncrosslinked, middle of chain) → D-Alanine + Two linked disacharide tetrapeptide and tripeptide murein units (uncrosslinked, middle of chain) in the periplasm. Murein D,D-carboxypeptidase (murein5p3p) (periplasm) (EC 3.4.16.4), encoded by WP_018910552.1.
- 2 Undecaprenyl-diphospho-N-acetylmuramoyl-(N-acetylglucosamine)-L-ala-D-glu-meso-2,6-diaminopimeloyl-D-ala-D-ala [cytosol] → 2 H+ [cytosol] + 2 Undecaprenyl diphosphate [cytosol] + Two linked disacharide pentapeptide murein units (uncrosslinked, middle of chain) [periplasm]. Murein polymerizing transglycosylase, encoded by WP_018909866.1 or WP_018910030.1 or WP_018910774.1 or WP_018911279.1.
- Two linked disacharide pentapeptide murein units (uncrosslinked, middle of chain) → D-Alanine + Two disacharide linked murein units, pentapeptide crosslinked tetrapeptide (A2pm->D-ala) (middle of chain) in the periplasm. Murein crosslinking transpeptidase 1A:(A2pm->D-ala) (periplasm), encoded by WP_018909866.1 or WP_018910030.1 or WP_018910342.1 or WP_018911279.1.
- H2O + Two disacharide linked murein units, pentapeptide crosslinked tetrapeptide (A2pm->D-ala) (middle of chain) → D-Alanine + Two disacharide linked murein units, tetrapeptide corsslinked tetrapeptide (A2pm->D-ala) (middle of chain) in the periplasm. Murein D,D-carboxypeptidase (murein5px4p) (periplasm) (EC 3.4.16.4), encoded by WP_018910552.1.
- Two linked disacharide pentapeptide murein units (uncrosslinked, middle of chain) → D-Alanyl-D-alanine + Two disacharide linked murein units, pentapeptide corsslinked tripeptide (A2pm->A2pm) (middle of chain) in the periplasm. Murein crosslinking transpeptidase 1B:(A2pm->A2pm) (periplasm), encoded by WP_018909866.1 or WP_018910030.1 or WP_018910342.1 or WP_018911279.1.
- H2O + Two disacharide linked murein units, pentapeptide corsslinked tripeptide (A2pm->A2pm) (middle of chain) → D-Alanyl-D-alanine + Two disacharide linked murein units, tripeptide crosslinked tripeptide (A2pm->A2pm) (middle of chain) in the periplasm. Murein L,D-carboxypeptidase (murein5px3p) (periplasm) (EC 3.4.17.13), no gene assigned.
- H2O + Two linked disacharide pentapeptide murein units (uncrosslinked, middle of chain) → D-Alanine + Two linked disacharide pentapeptide and tetrapeptide murein units (uncrosslinked, middle of chain) in the periplasm. Murein D,D-carboxypeptidase (murein5p5p) (periplasm) (EC 3.4.16.4), encoded by WP_018910552.1.
- H2O + Two linked disacharide pentapeptide and tetrapeptide murein units (uncrosslinked, middle of chain) → D-Alanine + Two linked disacharide tetrapeptide murein units (uncrosslinked, middle of chain) in the periplasm. Murein D,D-carboxypeptidase (murein5p4p) (periplasm) (EC 3.4.16.4), encoded by WP_018910552.1.
- Undecaprenyl-diphospho-N-acetylmuramoyl-(N-acetylglucosamine)-L-ala-D-glu-meso-2,6-diaminopimeloyl-D-ala-D-ala [cytosol] + Two linked disacharide pentapeptide murein units (uncrosslinked, middle of chain) [periplasm] → H+ [cytosol] + Undecaprenyl diphosphate [cytosol] + Three linked disacharide pentapeptide murein units (uncrosslinked, middle of chain) [periplasm]. Murein polymerizing transglycosylase 2 (three linked units), encoded by WP_018909866.1 or WP_018910030.1 or WP_018911279.1.
- Three linked disacharide pentapeptide murein units (uncrosslinked, middle of chain) → 2 D-Alanine + Three disacharide linked murein units (pentapeptide crosslinked tetrapeptide (A2pm->D-ala) tetrapeptide corsslinked tetrapeptide (A2pm->D-ala)) (middle of chain) in the periplasm. Murein crosslinking transpeptidase 1A:(A2pm->D-ala) (periplasm), encoded by WP_018909866.1 or WP_018910030.1 or WP_018910342.1 or WP_018911279.1.
- H2O + Three disacharide linked murein units (pentapeptide crosslinked tetrapeptide (A2pm->D-ala) tetrapeptide corsslinked tetrapeptide (A2pm->D-ala)) (middle of chain) → D-Alanine + Three disacharide linked murein units (tetrapeptide crosslinked tetrapeptide (A2pm->D-ala) & tetrapeptide corsslinked tetrapeptide (A2pm->D-ala)) (middle of chain) in the periplasm. Murein D,D-carboxypeptidase (murein5px4px4p) (periplasm) (EC 3.4.16.4), encoded by WP_018910552.1.